Generated by homology with MetaCyc database (JunGeng/Microbiota-D3): 4-deoxy-L-threo-hex-4-enopyranuronate degradation
Organism: Parabacteroides merdae ATCC 43184
4 reactions and 4 genes.

reaction | equation | compartment | EC | gene rule | PMID
2-keto-3-deoxygluconate kinase;2-dehydro-3-deoxygluconokinase;2-keto-3-deoxy-gluconate kinase;2-dehydro-3-deoxy-D-gluconate kinase;2-dehydro-3-deoxygluconate kinase | 2-dehydro-3-deoxy-D-gluconate + ATP → 2-dehydro-3-deoxy-D-gluconate 6-phosphate + ADP + H+ | system | 2.7.1.178, 2.7.1.45 | DY317_RS10555 | -
2-dehydro-3-deoxy-D-gluconate-6-phosphate aldolase;2-keto-3-deoxygluconate 6-phosphate aldolase;2-dehydro-3-deoxy-phosphogluconate aldolase;2-dehydro-3-deoxy-D-gluconate-6-phosphate D-glyceraldehyde-3-phosphate-lyase (pyruvate-forming) | 2-dehydro-3-deoxy-D-gluconate 6-phosphate → D-glyceraldehyde 3-phosphate + pyruvate | system | 4.1.2.55, 4.1.2.14 | DY317_RS10550 | -
5-dehydro-4-deoxy-D-glucuronate isomerase;4-deoxy-L-threo-5-hexosulose-uronate ketol-isomerase | 5-dehydro-4-deoxy-D-glucuronate ⇌ 3-deoxy-D-glycero-2,5-hexodiulosonate | system | 5.3.1.17 | kduI | -
2,5-didehydro-3-deoxy-L-galactonate 5-reductase;2-dehydro-3-deoxy-D-gluconate 5-dehydrogenase;2-keto-3-deoxy-D-gluconate dehydrogenase | 2-dehydro-3-deoxy-D-gluconate + NAD+ ⇌ 3-deoxy-D-glycero-2,5-hexodiulosonate + NADH + H+ | system | 1.1.1.127 | DY317_RS12470 | -

Genes: DY317_RS10550, DY317_RS10555, kduI, DY317_RS12470